Unconfirmed_Organism:___SEED_model (rprops/Ramlibacter--CW): Lysine degradation
Organism: an organism or community that the file does not name
3 reactions and 3 genes.
The model file names no subsystems; reactions are grouped by the subsystem or pathway that their identifiers have in BiGG, VMH, KEGG or MetaCyc, so a group may be only a fragment of its pathway.

1. 6-Amino-2-oxohexanoate cyclation (rxn02916_c0)
   2-Oxo-6-aminocaproate → H2O + H+ + delta1-Piperideine-2-carboxylate  (cytosol_0)
   Genes: unknown gene

2. Butanoyl-CoA:(acceptor) 2,3-oxidoreductase (rxn00868_c0), EC 1.3.1.44, 1.3.8.1
   NADH + H+ + Crotonyl-CoA → NAD + Butyryl-CoA  (cytosol_0)
   Genes: Ga0182890_108346 or Ga0182890_107270

3. N2 D 1 carboxylethyl L lysine NADP plus oxidoreductase L lysine forming (rxn00314_c0), EC 1.5.1.16
   H2O + NADP + Lysopine ⇌ NADPH + Pyruvate + L-Lysine + H+  (cytosol_0)
   Genes: Ga0182890_10920

Genes: Ga0182890_108346, Ga0182890_107270, Ga0182890_10920